C_comes (behzadk/ParaGEM): Valine, leucine and isoleucine degradation
Organism: an organism or community that the file does not name
4 reactions and 1 gene.
The model file names no subsystems; reactions are grouped by the subsystem or pathway that their identifiers have in BiGG, VMH, KEGG or MetaCyc, so a group may be only a fragment of its pathway.

reaction | equation | compartment | EC | gene rule | PMID
ECOAH9ir: 2 Methylprop 2 enoyl CoA  2 Methylbut 2 enoyl CoA | H2O + Trans-2-Methylbut-2-enoyl-CoA ⇌ (S)-3-Hydroxy-2-methylbutyryl-CoA | cytosol | 4.2.1.17 | - | -
HACD9: 3 hydroxyacyl CoA dehydrogenase  2 Methylacetoacetyl CoA | NAD+ + (S)-3-Hydroxy-2-methylbutyryl-CoA ⇌ H+ + NADH + 2-Methyl-3-acetoacetyl-CoA | cytosol | 1.1.1.35 | - | -
MACCOAT: 2-Methylacetyl-CoA thiolase | CoA + 2-Methyl-3-acetoacetyl-CoA → Acetyl-CoA + Propanoyl-CoA | cytosol | 2.3.1.9 | EEG90239_1 | -
OIVD2: 2-oxoisovalerate dehydrogenase (acylating; 3-methyl-2-oxobutanoate) | 3-Methyl-2-oxobutanoate + CoA + NAD+ → CO2 + NADH + Isobutyryl-CoA | cytosol | 1.2.1.25 | - | -